Reactions with no subsystem in an organism or community that the file does not name (part 3 of 3)
Subsystem of output_pathwaytools_UTI89 (PaulineGHG/aucomana), a genome-scale metabolic model of an organism or community that the file does not name. It holds 564 reactions and 578 genes.

reaction | equation | compartment | EC | gene rule | PMID
bifunctional catalase HPI/peroxidase HPI | 2 hispidin + hydrogen peroxide -> 3,14'-bihispidinyl + 2 H2O | cytosol | - | UTI89_C4532 | -
lysophospholipase L2 | a 1-acyl-2-lyso-phosphatidylethanolamine + H2O -> a carboxylate + sn-glycero-3-phosphoethanolamine + H+ | cytosol | - | UTI89_C4389 | -
hypothetical protein YihX | {[4-({1-[5-(4-methoxyphenyl)-1,3,4-oxadiazole-2-carbonyl]azetidin-3-yl}oxy)phenyl]methyl}(methyl)[(3-methyloxetan-3-yl)methyl]amine + H2O -> 2-[({[4-({1-[5-(4-methoxyphenyl)-1,3,4-oxadiazole-2-yl}oxy)phenyl]methyl}(methyl)amino)methyl]-2-methylpropane-1,3-diol | cytosol | - | UTI89_C4469 | -
dihydrofolate reductase | 7,8-dihydrofolate monoglutamate + NADPH + H+ -> 5,6,7,8-tetrahydrofolate + NADP+ | cytosol | - | UTI89_C0054 | -
hypothetical protein YihX | 1-(4-methoxyphenyl)-N-methyl-N-[(3-methyloxetan-3-yl)methyl]methanamine + H2O -> 2-{[(4-methoxybenzyl)(methyl)amino]methyl}-2-methylpropane-1,3-diol | cytosol | - | UTI89_C4469 | -
enterobactin synthetase component F | 2,3-dihydroxybenzoate + a holo-[EntB aryl-carrier protein] + ATP -> a 2,3-dihydroxybenzoyl-[EntB aryl-carrier protein] + AMP + diphosphate | cytosol | - | (UTI89_C0597) or (UTI89_C0596) or (UTI89_C0588) | -
holo-[acyl-carrier protein] synthase | an apo [peptidyl-carrier protein] + CoA -> adenosine 3',5'-bisphosphate + a holo [peptidyl-carrier protein] + H+ | cytosol | - | (UTI89_C2884) or (UTI89_C3991) | -
trimethylamine-N-oxide reductase 1 precursor | trimethylamine N-oxide + 2 a reduced TorC protein + 3 H+ -> trimethylamine + 2 an oxidized TorC protein + H2O | cytosol | - | UTI89_C1061 | -
trimethylamine-N-oxide reductase 2 precursor | 3 H+ + trimethylamine N-oxide + 2 a reduced TorY protein -> trimethylamine + 2 an oxidized TorY protein + H2O | cytosol | - | (UTI89_C1061) or (UTI89_C2076) | -
beta-galactosidase | p-nitrophenyl-β-D-galactoside + H2O -> 4-nitrophenol + Galactose + H+ | cytosol | - | (UTI89_C0371) or (UTI89_C3517) or (UTI89_C3516) | -
putative lipoprotein YbhC precursor | a pectin + H2O -> H+ + a pectate + methanol | cytosol | - | UTI89_C0770 | -
catalase HPII | methanol + hydrogen peroxide -> formaldehyde + 2 H2O | cytosol | - | (UTI89_C1925) or (UTI89_C4532) | -
hypothetical protein | ATP + D-sedoheptulose -> ADP + D-sedoheptulose 1-phosphate + H+ | cytosol | - | (UTI89_C3698) or (UTI89_C3691) | -
protein ElaC | 4-nitrocatecholsulfate + H2O -> H+ + 4-nitrocatechol + sulfate | cytosol | - | (UTI89_C4359) or (UTI89_C2552) or (UTI89_C2466) or (UTI89_C1712) | -
RXN-20459 | S-adenosyl-L-methionine <-> (R)-S-adenosyl-L-methionine | cytosol | - | - | -
glycerophosphodiester phosphodiesterase, periplasmic | an sn-glycero-3-phospho-N-(acyl)ethanolamine + H2O -> an N-acylethanolamine + sn-glycerol 3-phosphate + H+ | cytosol | - | (UTI89_C3956) or (UTI89_C2519) | -
phospholipase A1 precursor | an N-acylphosphatidylethanolamine + H2O -> an N-acyl-2-acyl-1-lysophosphatidylethanolamine + a fatty acid + H+ | cytosol | - | UTI89_C4384 | -
3-dehydroquinate synthase | 3-deoxy-D-arabino-heptulosonate 7-phosphate -> 3-deoxy-D-arabino-heptulopyranuronate 7-phosphate | cytosol | - | UTI89_C3887 | -
3-dehydroquinate synthase | 3-deoxy-D-arabino-heptulopyranuronate 7-phosphate -> 3-dehydroquinate + phosphate | cytosol | - | UTI89_C3887 | -
alkyl hydroperoxide reductase | a reduced + NAD+ -> an oxidized + NADH + H+ | cytosol | - | (UTI89_C0609) or (UTI89_C0608) | -
hypothetical protein | ampicillin + H2O -> (4S)-2-[(S)-[(2R)-2-amino-2-phenylacetamido](carboxylato)methyl]-5,5-dimethyl-1,3-thiazolidine-4-carboxylate + H+ | cytosol | - | (UTI89_C3107) or (UTI89_C0391) or (UTI89_C4750) | -
NADPH 2,4-dienoyl-CoA reductase | a (2E,4E)-2,4-dienoyl-CoA + NADPH + H+ -> a (2E)-2-enoyl-CoA + NADP+ | cytosol | - | UTI89_C3521 | -
NADPH 2,4-dienoyl-CoA reductase | a (2E,4Z)-2,4-dienoyl-CoA + NADPH + H+ -> a (2E)-2-enoyl-CoA + NADP+ | cytosol | - | UTI89_C3521 | -
lysophospholipase L2 | a lyso-phospholipid + H2O -> a carboxylate + a glycerophosphodiester + H+ | cytosol | - | UTI89_C4389 | -
pyruvate dehydrogenase | hydroxypyruvate + CoA + NAD+ -> glycolyl-CoA + CO2 + NADH | cytosol | - | (UTI89_C0874) or (UTI89_C0128) | -
RXN-21230 | a 6,7-dihydropteridine -> a 7,8-dihydropteridine | cytosol | - | - | -
DNA-(apurinic or apyrimidinic site) lyase (Fpg type) | a pyrimidine base lesion in DNA + H2O -> a 5'-phospho-[DNA] + a [DNA]-nucleotide-3'-phosphate + 4-oxo-2-pentenal + a modified nucleobase | cytosol | - | UTI89_C0712 | -
formamidopyrimidine DNA glycosylase | a purine base lesion in DNA + H2O -> a [DNA]-nucleotide-3'-phosphate + a 5'-phospho-[DNA] + 4-oxo-2-pentenal + a modified nucleobase | cytosol | - | UTI89_C4178 | -
NADH dehydrogenase I | menaquinone-9 [cytosol] + 5 H+ [cytosol] + NADH [cytosol] -> 4 H+ [extracellular] + menaquinol-9 [cytosol] + NAD+ [cytosol] | several | - | (UTI89_C1220) or (UTI89_C2561) or (UTI89_C2556) or (UTI89_C2564) or (UTI89_C2558) or (UTI89_C3398) or (UTI89_C2567) or (UTI89_C2563) or (UTI89_C2559) or (UTI89_C2557) or (UTI89_C2568) or (UTI89_C2560) or (UTI89_C2566) or (UTI89_C2562) or (UTI89_C2565) or (UTI89_C1237) or (UTI89_C0872) | -
conserved hypothetical protein | N-acetyl-β-D-glucosaminyl-(1 → 4)-N-acetyl-β-D-muramate + H2O -> N-acetyl-β-D-glucosamine + N-acetyl-D-muramate | cytosol | - | UTI89_C1235 | -
porphobilinogen deaminase | a holo-[hydroxymethylbilane synthase] + porphobilinogen -> a holo [hydroxymethylbilane synthase] ES intermediate + ammonium | cytosol | - | UTI89_C4364 | -
porphobilinogen deaminase | a holo [hydroxymethylbilane synthase] ES intermediate + porphobilinogen -> a [hydroxymethylbilane synthase] ES2 intermediate + ammonium | cytosol | - | UTI89_C4364 | -
malate dehydrogenase | menaquinone-9 + (S)-malate -> menaquinol-9 + oxaloacetate | cytosol | - | UTI89_C2490 | -
lipopolysaccharide 1,3-galactosyltransferase | UDP-α-D-galactose + galactosyl-(1→6)-glucosyl-(1→3)-(heptosyl)3-Kdo2-lipid A-bisphosphate -> galactosyl-(1→3)-[galactosyl-(1→6)]-glucosyl-(1→3)-(heptosyl)3-Kdo2-lipid A-bisphosphate + UDP + H+ | cytosol | - | UTI89_C4172 | -
RXN-22285 | hydrogen selenide <-> selenide + 2 H+ | cytosol | - | - | -
RXN-22287 | hydrosulfide <-> S2- + H+ | cytosol | - | - | -
RXN-22328 | antimonous acid <-> antimonite + 3 H+ | cytosol | - | - | -
RXN-22388 | dihydrogen phosphate <-> phosphate + H+ | cytosol | - | - | -
cell division inhibitor, membrane ATPase MinD | ATP [cytosol] + antimonous acid [cytosol] + H2O [cytosol] -> ADP [cytosol] + phosphate [cytosol] + antimonous acid [extracellular] + H+ [cytosol] | several | - | UTI89_C1360 | -
ornithine N-succinyltransferase | succinyl-CoA + L-ornithine -> CoA + H+ + N2-succinyl-L-ornithine | cytosol | - | UTI89_C1942 | -
molybdopterin biosynthesis, protein B | 4a-hydroxy-L-erythro-5,6,7,8-tetrahydrobiopterin -> (6R)-L-erythro-6,7-dihydrobiopterin + H2O | cytosol | - | UTI89_C0781 | -
dihydropteridine reductase, ferrisiderophore reductase activity | (6R)-L-erythro-6,7-dihydrobiopterin + NAD(P)H + H+ -> (6R)-L-erythro-5,6,7,8-tetrahydrobiopterin + NAD(P)+ | cytosol | - | UTI89_C2871 | -
RXN-21000 | (6R)-L-erythro-6,7-dihydrobiopterin -> L-erythro-7,8-dihydrobiopterin | cytosol | - | - | -
probable hydroxyacylglutathione hydrolase | S-(2-hydroxyacyl)glutathione + H2O -> a 2-hydroxy carboxylate + H+ + glutathione | cytosol | - | (UTI89_C0999) or (UTI89_C0231) | -
histidinol dehydrogenase | histidinol + 2 NAD+ + H2O -> L-histidine + 2 NADH + 3 H+ | cytosol | - | UTI89_C2293 | -
glycine betaine/L-proline transport ATP-binding protein proV | a quaternary ammonium compound [extracellular] + H2O [cytosol] + ATP [cytosol] -> a quaternary ammonium compound [cytosol] + phosphate [cytosol] + ADP [cytosol] + H+ [cytosol] | several | - | UTI89_C3037 | -
methionine sulfoxide reductase B; protein-methionine-S-oxide reductase | a protein-L-methionine-(S)-S-oxide + a reduced thioredoxin -> a [protein]-L-methionine + an oxidized thioredoxin + H2O | cytosol | - | (UTI89_C1974) or (UTI89_C4827) | -
4-alpha-glucanotransferase | an α-limit dextrin <-> a α-limit dextrin with short branches | cytosol | - | UTI89_C3917 | -
rxn02746 | 3-hydroxy-cis,cis-muconate <-> 2-maleylacetate | cytosol | - | - | -
lipoate--GcvH protein ligase | [glycine cleavage system lipoyl-carrier protein]-L-lysine + ATP + (R)-lipoate -> AMP + diphosphate + a [glycine-cleavage complex H protein] N6-[(R)-lipoyl]-L-lysine + H+ | cytosol | - | UTI89_C5157 | -
hypothetical protein YffH | ADP-D-ribose + H2O -> AMP + D-ribofuranose 5-phosphate + 2 H+ | cytosol | - | (UTI89_C3468) or (UTI89_C2793) | -
bifunctional beta-keto ester reductase/2,5-diketo-D-gluconate reductase A | ethyl-2-methylacetoacetate + NADPH + H+ -> ethyl-(2R)-methyl-(3S)-hydroxybutanoate + NADP+ | cytosol | - | UTI89_C3432 | -
putative trans-aconitate 2-methyltransferase | S-adenosyl-L-methionine + trans-aconitate -> (E)-3-(methoxycarbonyl)pent-2-enedioate + S-adenosyl-L-homocysteine | cytosol | - | UTI89_C1738 | -
uracil-DNA-glycosylase | a uracil in DNA + H2O -> an apyrimidinic site in DNA + uracil | cytosol | - | UTI89_C2902 | -
excision nuclease subunit B | DNA with lesion + H2O -> DNA without lesion | cytosol | - | (UTI89_C2114) or (UTI89_C0777) or (UTI89_C4644) | -
A/G-specific adenine glycosylase | DNA with adenine:7,8-dihydro-8-oxoguanine mismatch + H2O -> an apurinic site within DNA + adenine | cytosol | - | UTI89_C3351 | -
RXN-15139 | adenine + 2 hydroxyl radical -> isoguanine + H2O | cytosol | - | - | -
anaerobic nitric oxide reductase flavorubredoxin | 2 a reduced flavorubredoxin + 2 nitric oxide + 2 H+ -> 2 an oxidized flavorubredoxin + nitrous oxide + H2O | cytosol | - | UTI89_C3072 | -
subunit of selenocysteine lyase, L-selenocysteine lyase (and L-cysteine desulfurase) monomer | 3-sulfino-L-alanine + H2O -> H+ + L-alanine + sulfite | cytosol | - | (UTI89_C1872) or (UTI89_C3183) | -
blue copper oxidase CueO precursor | 2,3-dihydroxybenzoate + dioxygen -> 2 H+ + 2-carboxymuconate | cytosol | - | UTI89_C0136 | -
blue copper oxidase CueO precursor | 4 Cu+ + 4 H+ + dioxygen -> 4 Cu2+ + 2 H2O | cytosol | - | UTI89_C0136 | -
N-methyl-L-tryptophan oxidase | dioxygen + H2O + N-methyl-L-tryptophan -> hydrogen peroxide + formaldehyde + L-tryptophan | cytosol | - | UTI89_C1184 | -
NADH oxidoreductase | an oxidized hybrid-cluster protein + NADH -> a reduced hybrid-cluster protein + NAD+ | cytosol | - | UTI89_C0875 | -
serine endoprotease DegQ precursor | a protein + H2O -> 2 a peptide + 2 H+ | cytosol | - | UTI89_C3665 | -
putative metalloprotease YcaL | a protein + H2O -> 2 a peptide + 2 H+ | cytosol | - | (UTI89_C0980) or (UTI89_C3324) | -
isoaspartyl dipeptidase | β-aspartyl dipeptide + H2O -> L-aspartate + a proteinogenic amino acid | cytosol | - | UTI89_C5038 | -
alkaline phosphatase isozyme conversion protein precursor | a [protein] with an N-terminal L-arginine + H2O -> L-arginine + a peptide | cytosol | - | UTI89_C3124 | -
hydrogenase 3 maturation protease | a precursor of large subunit of hydrogenase 3 + H2O -> a C terminal 32 amino-acid peptide + a large subunit of hydrogenase 3 | cytosol | - | UTI89_C3080 | -
ATP-dependent helicase HrpB | ATP + H2O + a supercoiled duplex DNA -> ADP + phosphate + 2 a single stranded DNA | cytosol | - | (UTI89_C0802) or (UTI89_C4625) or (UTI89_C1635) or (UTI89_C0162) | -
NADH pyrophosphatase | NADH + H2O -> AMP + reduced β-nicotinamide D-ribonucleotide + 2 H+ | cytosol | - | UTI89_C3823 | -
Lipopolysaccharide heptosyltransferase-1 | α-Kdo-(2->4)-α-Kdo-(2->6)-lipid IVA (E. coli) + ADP-L-glycero-β-D-manno-heptose -> H+ + heptosyl-Kdo2-lipid IVA + ADP | cytosol | - | UTI89_C4166 | -
putative 2'-5' RNA ligase | a 5'-half-tRNA molecule with a 2',3'-cyclic phosphate end + a 3'-half-tRNA molecule with a 5'-OH end <-> a ligated tRNA with a 2'-5' linkage | cytosol | - | UTI89_C0161 | -
integrase/recombinase XerC | a DNA segment <-> a DNA segment in reverse orientation | cytosol | - | UTI89_C4374 | -
N-ethylmaleimide reductase | N-ethylmaleimide + NADPH + H+ -> N-ethylsuccinimide + NADP+ | cytosol | - | UTI89_C1841 | -
putative transposase | an insertion sequence element IS30 <-> an insertion sequence IS30 with integrated transposon | cytosol | - | (UTI89_C2259) or (UTI89_C2226) or (UTI89_P040) or (UTI89_C4919) or (UTI89_C2224) or (UTI89_P005) or (UTI89_C1127) or (UTI89_C2247) or (UTI89_P067) or (UTI89_C0038) or (UTI89_C2258) or (UTI89_C2253) or (UTI89_P031) or (UTI89_C2913) or (UTI89_C2225) or (UTI89_C1092) or (UTI89_P041) | -
DNA-3-methyladenine glycosylase I | an N3-methyladenine in DNA + H2O -> an apurinic site within DNA + 3-methyladenine | cytosol | - | UTI89_C4089 | -
membrane-bound lytic murein transglycosylase B precursor | a peptidoglycan dimer (generic) -> a lipid II + GlcNAc-1,6-anhydro-MurNAc-pentapeptide | cytosol | - | (UTI89_C3354) or (UTI89_C3063) | -
hypothetical protein | a lipid II + H2O -> a N-acetylglucosamine--N-acetylmuramyl-(tetrapeptide) pyrophosphoryl-undecaprenol + D-alanine | cytosol | - | (UTI89_C0842) or (UTI89_C2208) or (UTI89_C0634) or (UTI89_C3615) | -
penicillin-binding protein 1A | a peptidoglycan + a lipid II -> a peptidoglycan + di-trans,octa-cis-undecaprenyl diphosphate | cytosol | - | UTI89_C3894 | -
lysin | a peptidoglycan + H2O -> a N-acetylmuramoyl-pentapeptide-diphosphoundecaprenol + N-Acetyl-D-glucosamine | cytosol | - | (UTI89_C1303) or (UTI89_C2660) or (UTI89_C3793) or (UTI89_C1490) | -
probable N-acetylmuramoyl-L-alanine amidase AmiA precursor | a peptidoglycan + H2O -> ditrans,octacis-undecaprenyldiphospho-N-acetyl-(N-acetylglucosaminyl)muramate + a peptidoglycan pentapeptide | cytosol | - | (UTI89_C2768) or (UTI89_C0870) or (UTI89_C0118) or (UTI89_C3218) or (UTI89_C4769) | -
lead, cadmium, zinc and mercury transporting ATPase | Zn2+ [cytosol] + ATP [cytosol] + H2O [cytosol] -> Zn2+ [extracellular] + ADP [cytosol] + phosphate [cytosol] + H+ [cytosol] | several | - | UTI89_C3984 | -
serine hydroxymethyltransferase | DL-allothreonine -> acetaldehyde + glycine | cytosol | - | UTI89_C2870 | -
ribosomal protein L11 methyltransferase | S-adenosyl-L-methionine + a non-methylated ribosomal protein L11 -> a methylated ribosomal protein L11 + S-adenosyl-L-homocysteine | cytosol | - | UTI89_C3701 | -
GTP-binding elongation factor LepA | GTP + H2O -> H+ + GDP + phosphate | cytosol | - | (UTI89_C0104) or (UTI89_C3090) or (UTI89_C4460) or (UTI89_C3343) or (UTI89_C3795) or (UTI89_C4132) or (UTI89_C3842) or (UTI89_C3841) or (UTI89_C2891) | -
biotin sulfoxide reductase | d-biotin d-sulfoxide + a reduced thioredoxin -> biotin + an oxidized thioredoxin + H2O | cytosol | - | UTI89_C4091 | -
putative thiosulfate sulfurtransferase YnjE precursor | a sulfurated + hydrogen cyanide -> an unsulfurated + thiocyanate + H+ | cytosol | - | (UTI89_C3925) or (UTI89_C1953) | -
RXN-18232 | thiocyanate <-> isothiocyanate | cytosol | - | - | -
putative thiosulfate sulfurtransferase YnjE precursor | thiosulfate + a reduced thioredoxin -> an oxidized thioredoxin + sulfite + hydrogen sulfide + H+ | cytosol | - | (UTI89_C3925) or (UTI89_C1953) | -
ribosomal RNA small subunit methyltransferase C | S-adenosyl-L-methionine + a guanine966 in 16S rRNA -> S-adenosyl-L-homocysteine + an N2-methylguanine966 in 16S rRNA + H+ | cytosol | - | (UTI89_C3522) or (UTI89_C5079) | -
RNase E | RNase E mRNA processing substrate + H2O -> RNase E processing product mRNA + an mRNA fragment | cytosol | - | UTI89_C1209 | -
RNase E | a 9S rRNA + 2 H2O -> a 5S rRNA + 2 an rRNA fragment | cytosol | - | UTI89_C1209 | -
RNase E | RNase G degradation substrate mRNA + H2O -> 2 an mRNA fragment | cytosol | - | (UTI89_C3677) or (UTI89_C1209) | -
exoribonuclease II | RNase II poly-A substrate mRNA + H2O -> RNase II substrate with no poly-A tail + AMP | cytosol | - | UTI89_C1559 | -
exoribonuclease II | mutated tRNA + H2O -> a nucleoside 5'-monophosphate | cytosol | - | UTI89_C1559 | -
alkanesulfonate monooxygenase | 1-butanesulfonate + dioxygen + FMNH2 -> 1-butanal + sulfite + H2O + FMN + 2 H+ | cytosol | - | UTI89_C1007 | -
subunit of oxygen-insensitive NADPH nitroreductase | a quinone + NADPH + H+ -> a quinol + NADP+ | cytosol | - | UTI89_C0854 | -
modulator of drug activity B | a quinone + NAD(P)H + H+ -> a quinol + NAD(P)+ | cytosol | - | UTI89_C3455 | -
cyclopropane fatty acyl phospholipid synthase | S-adenosyl-L-methionine + a [phospholipid]-palmitoleate -> a [phospholipid]-8-(2-hexylcyclopropyl)octanoate + S-adenosyl-L-homocysteine + H+ | cytosol | - | UTI89_C1852 | -
modulator of drug activity B | H+ [extracellular] + NADH [extracellular] + a plastoquinone [cytosol] -> NAD+ [extracellular] + a plastoquinol [cytosol] | several | - | UTI89_C3455 | -
dethiobiotin synthetase | (7R,8S)-diaminononanoate + CO2 -> (7R,8S)-8-amino-7-(carboxyamino)nonanoate + 2 H+ | cytosol | - | (UTI89_C1780) or (UTI89_C0776) | -
pyrroline-5-carboxylate reductase | NAD(P)H + (3R,5S)-3-hydroxy-1-pyrroline-5-carboxylate + 2 H+ -> trans-4-hydroxy-L-proline + NAD(P)+ | cytosol | - | UTI89_C0405 | -
hypothetical protein YkgE | dioxygen + an (S)-2-hydroxycarboxylate -> hydrogen peroxide + a 2-oxo carboxylate | cytosol | - | (UTI89_C3394) or (UTI89_C0329) | -
hypothetical protein | H2O + a steryl-ester -> a fatty acid + a sterol + H+ | cytosol | - | UTI89_C2261 | -
4-methyl-5(B-hydroxyethyl)-thiazole monophosphate biosynthesis enzyme | pyridine + thiamine -> heteropyrithiamine + 5-(2-hydroxyethyl)-4-methylthiazole | cytosol | - | UTI89_C0447 | -
potassium-transporting ATPase | ATP [cytosol] + H2O [cytosol] + K+ [extracellular] -> ADP [cytosol] + phosphate [cytosol] + H+ [cytosol] + K+ [cytosol] | several | - | (UTI89_C0702) or (UTI89_C0701) or (UTI89_C0700) | -
MgtA Mg2+-importing ATPase, P-type 1 | ATP [cytosol] + Mg2+ [extracellular] + H2O [cytosol] -> ADP [cytosol] + Mg2+ [cytosol] + phosphate [cytosol] + H+ [cytosol] | several | - | UTI89_C4847 | -
vitamin B12 transport ATP-binding protein BtuD | cob(I)inamide [extracellular] + ATP [cytosol] + H2O [cytosol] -> cob(I)inamide [cytosol] + ADP [cytosol] + phosphate [cytosol] + H+ [cytosol] | several | - | UTI89_C1902 | -
glycine betaine/L-proline transport ATP-binding protein proV | L-proline betaine [extracellular] + ATP [cytosol] + H2O [cytosol] -> L-proline betaine [cytosol] + ADP [cytosol] + phosphate [cytosol] + H+ [cytosol] | several | - | UTI89_C3037 | -
G protein coupled Fe2+ transport | Fe2+ [extracellular] + GTP [cytosol] + H2O [cytosol] -> Fe2+ [cytosol] + GDP [cytosol] + phosphate [cytosol] + H+ [cytosol] | several | - | UTI89_C3910 | -
blue copper oxidase CueO precursor | 4 Fe2+ + 4 H+ + dioxygen -> 4 Fe3+ + 2 H2O | cytosol | - | (UTI89_C0136) or (UTI89_C0816) | -
lead, cadmium, zinc and mercury transporting ATPase | Pb2+ [cytosol] + ATP [cytosol] + H2O [cytosol] -> Pb2+ [extracellular] + ADP [cytosol] + phosphate [cytosol] + H+ [cytosol] | several | - | UTI89_C3984 | -
hypothetical methyltransferase YggH | S-adenosyl-L-methionine + a guanine46 in tRNA -> an N7-methylguanine46 in tRNA + S-adenosyl-L-homocysteine | cytosol | - | UTI89_C3350 | -
tRNA pseudouridylate synthase I | a uridine38-40 in tRNA -> a pseudouridine38-40 in tRNA | cytosol | - | (UTI89_C2603) or (UTI89_C3116) or (UTI89_C0063) | -
tRNA (uracil-5-)-methyltransferase | S-adenosyl-L-methionine + a uracil54 in tRNA -> a 5-methyluracil54 in tRNA + S-adenosyl-L-homocysteine + H+ | cytosol | - | UTI89_C4560 | -
UDP-sugar hydrolase (5'-nucleotidase) | a UDP-sugar + H2O -> UMP + an α-D-aldose 1-phosphate + 2 H+ | cytosol | - | (UTI89_C4527) or (UTI89_C0508) | -
bacitracin resistance protein BacA | di-trans,octa-cis-undecaprenol + ATP -> di-trans,octa-cis-undecaprenyl phosphate + ADP + H+ | cytosol | - | UTI89_C3493 | -
GTP:uridine 5'-phosphotransferase | uridine + GTP -> H+ + UMP + GDP | cytosol | - | UTI89_C2342 | -
trimethylamine-N-oxide reductase 1 precursor | trimethylamine N-oxide + 2 a reduced c-type cytochrome + 3 H+ -> trimethylamine + 2 an oxidized c-type cytochrome + H2O | cytosol | - | UTI89_C1061 | -
RXN-12876 | L-ascorbate + 2 an oxidized c-type cytochrome -> dehydroascorbate + 2 a reduced c-type cytochrome + 2 H+ | cytosol | - | - | -
probable cytochrome C peroxidase | hydrogen peroxide + 2 a reduced c-type cytochrome + 2 H+ -> 2 H2O + 2 an oxidized c-type cytochrome | cytosol | - | UTI89_C4050 | -
RXN-12862 | dehydroascorbate + H2O + H+ -> dehydroascorbate (bicyclic form) | cytosol | - | - | -
dehydroascorbate hydrolase | dehydroascorbate (bicyclic form) -> 2,3-didehydro-L-gulonate + H+ | cytosol | - | - | -
probable ATPase | ATP + a [protein]-L-tyrosine -> a [protein]-L-tyrosine phosphate + H+ + ADP | cytosol | - | UTI89_C2334 | -
tyrosine phosphatase | a [protein]-L-tyrosine phosphate + H2O -> phosphate + a [protein]-L-tyrosine | cytosol | - | (UTI89_C1633) or (UTI89_C2335) | -
RXN-16454 | a [protein]-L-tyrosine + 2 dioxygen -> topaquinone + hydrogen peroxide + H+ | cytosol | - | - | -
exodeoxyribonuclease III | a [DNA]-3'-hydroxyl + H2O -> a [DNA]-3'-hydroxyl + a 2'-deoxyribonucleoside 5'-monophosphate | cytosol | - | UTI89_C1945 | -
putative exonuclease encoded by prophage CP-933K | a double stranded DNA + H2O -> a double stranded DNA + a nucleoside 5'-monophosphate | cytosol | - | UTI89_C1275 | -
putative DNase | a double stranded DNA + H2O -> a 5'-phosphooligonucleotide | cytosol | - | (UTI89_C3334) or (UTI89_C0121) or (UTI89_C0791) | -
DNA topoisomerase III | a double stranded DNA + ATP -> a negatively supercoiled DNA + ADP + phosphate | cytosol | - | (UTI89_C1958) or (UTI89_C2512) or (UTI89_C1543) or (UTI89_C4249) | -
DNA topoisomerase I | a negatively supercoiled DNA -> a relaxed DNA | cytosol | - | (UTI89_C3464) or (UTI89_C3446) or (UTI89_C1543) or (UTI89_C1958) | -
exodeoxyribonuclease V | a double stranded DNA + H2O -> a 5'-phosphooligonucleotide | cytosol | - | (UTI89_C3220) or (UTI89_C3221) or (UTI89_C3223) | -
serine/threonine protein phosphatase 1 | a [protein] (L-serine/L-threonine) phosphate + H2O -> a [protein] Ser/Thr + phosphate | cytosol | - | UTI89_C2039 | -
hypothetical protein | a [protein] Ser/Thr + ATP -> ADP + a [protein] (L-serine/L-threonine) phosphate + H+ | cytosol | - | (UTI89_C2833) or (UTI89_C1979) or (UTI89_P046) or (UTI89_C0996) | -
cytoplasmic alpha-amylase | H2O + starch -> maltose + glucose | cytosol | - | (UTI89_C4113) or (UTI89_C2128) | -
bifunctional 2-acylglycerophosphoethanolamine acyltransferase/acyl-acyl carrier protein synthetase | an acyl-[acyl-carrier protein] + a 2-acyl-1-lyso-phosphatidylethanolamine <-> a soluble [acyl-carrier protein] + an L-1-phosphatidylethanolamine | cytosol | - | UTI89_C3240 | -
bifunctional 2-acylglycerophosphoethanolamine acyltransferase/acyl-acyl carrier protein synthetase | tetradecanoate + a soluble [acyl-carrier protein] + ATP -> AMP + diphosphate + a myristoyl-[acp] | cytosol | - | UTI89_C3240 | -
apolipoprotein N-acyltransferase | an (S-diacyl-sn-glyceryl)-L-cysteinyl-[apolipoprotein] + an L-1-phosphatidylethanolamine -> an N-acyl-(S-diacyl-sn-glyceryl)-L-cysteinyl-[lipoprotein] + a 2-acyl-1-lyso-phosphatidylethanolamine + H+ | cytosol | - | UTI89_C0655 | -
lysophospholipase L2 | a 2-acyl-1-lyso-phosphatidylethanolamine + H2O -> a carboxylate + sn-glycero-3-phosphoethanolamine + H+ | cytosol | - | UTI89_C4389 | -
phospholipase A1 precursor | an L-1-phosphatidylethanolamine + H2O -> a 2-acyl-1-lyso-phosphatidylethanolamine + a fatty acid + H+ | cytosol | - | UTI89_C4384 | -
cytoplasmic alpha-amylase | a (1→4)-α-D-glucan + H2O -> a (1→4)-α-D-glucan | cytosol | - | (UTI89_C4113) or (UTI89_C2128) | -
maltodextrin glucosidase | a (1→4)-α-D-glucan + H2O -> a (1→4)-α-D-glucan + D-glucopyranose | cytosol | - | UTI89_C0425 | -
1,4-alpha-glucan branching enzyme | a (1→4)-α-D-glucan -> starch | cytosol | - | UTI89_C3941 | -
cytoplasmic alpha-amylase | starch + H2O -> a large-branched glucan | cytosol | - | (UTI89_C4113) or (UTI89_C2128) | -
cytoplasmic alpha-amylase | a (1→4)-α-D-glucan + H2O -> a (1→4)-α-D-glucan + maltohexaose | cytosol | - | (UTI89_C4113) or (UTI89_C2128) | -
protein ElaC | an aryl sulfate + H2O -> a phenol + sulfate + H+ | cytosol | - | (UTI89_C4359) or (UTI89_C2552) or (UTI89_C2466) or (UTI89_C1712) | -
arylsulfate sulfotransferase | a phenol + an aryl sulfate <-> an aryl sulfate + a phenol | cytosol | - | UTI89_C3473 | -
chemotaxis protein methyltransferase | S-adenosyl-L-methionine + a [protein]-α-L-glutamate -> S-adenosyl-L-homocysteine + a [protein]-L-glutamate-O5-methyl-ester | cytosol | - | UTI89_C2088 | -
protein-glutamate methylesterase | a [protein]-L-glutamate-O5-methyl-ester + H2O -> a [protein]-α-L-glutamate + methanol + H+ | cytosol | - | UTI89_C2087 | -
dephosphorylation of isocitrate dehydrogenase enzyme | a phosphorylated isocitrate dehydrogenase + H2O -> an isocitrate dehydrogenase + phosphate | cytosol | - | UTI89_C4575 | -
bifunctional isocitrate dehydrogenase kinase/isocitrate dehydrogenase phosphatase | an isocitrate dehydrogenase + ATP <-> a phosphorylated isocitrate dehydrogenase + ADP | cytosol | - | UTI89_C4575 | -
RNA 3'-terminal phosphate cyclase, chain B | an [RNA]-3'-ribonucleoside-3'-phosphate + ATP -> an [RNA]-3'-ribonucleoside-2',3'-cyclophosphate + diphosphate + AMP | cytosol | - | UTI89_C3920 | -
RXN-17911 | an [RNA]-3'-ribonucleoside-2',3'-cyclophosphate + H2O -> an [RNA]-3'-ribonucleoside-3'-phosphate + H+ | cytosol | - | - | -
RNA 3'-terminal phosphate cyclase, chain B | an [RNA 3'-phosphate cyclase]-Nτ-(5'-adenylyl)-L-histidine + an [RNA]-3'-ribonucleoside-3'-phosphate + H+ -> an [RNA]-3'-ribonucleoside-3'-(5'-diphosphoadenosine) + an [RNA 3'-phosphate cyclase]-L-histidine | cytosol | - | UTI89_C3920 | -
RNA 3'-terminal phosphate cyclase, chain B | ATP + an [RNA 3'-phosphate cyclase]-L-histidine -> an [RNA 3'-phosphate cyclase]-Nτ-(5'-adenylyl)-L-histidine + diphosphate | cytosol | - | UTI89_C3920 | -
RNA 3'-terminal phosphate cyclase, chain B | an [RNA]-3'-ribonucleoside-3'-(5'-diphosphoadenosine) -> an [RNA]-3'-ribonucleoside-2',3'-cyclophosphate + AMP + H+ | cytosol | - | UTI89_C3920 | -
2'-deoxycytidine 5'-triphosphate deaminase | H+ + CTP + H2O -> UTP + ammonium | cytosol | - | UTI89_C2341 | -
CTP synthetase | ATP + UTP + ammonium -> ADP + phosphate + CTP + 2 H+ | cytosol | - | UTI89_C3149 | -
phosphatidate cytidylyltransferase | CTP + a 1-acyl-2-arachidonoyl-sn-glycerol 3-phosphate + H+ -> a CDP-1-acyl-2-arachidonoyl-glycerol + diphosphate | cytosol | - | (UTI89_C0190) or (UTI89_C1631) | -
phosphatidate cytidylyltransferase | CTP + a 2,3,4-saturated 1,2-diacyl-sn-glycerol 3-phosphate + H+ -> diphosphate + a CDP-2,3,4-saturated-diacylglycerol | cytosol | - | (UTI89_C0190) or (UTI89_C1631) | -
RXN0-7080 | CTP + 2 hydroxyl radical -> 5-hydroxy-CTP + H2O | cytosol | - | - | -
tRNA nucleotidyl transferase | a tRNA precursor + 2 CTP + ATP -> a tRNA containing a 3' CCA end + 3 diphosphate | cytosol | - | UTI89_C3492 | -
[protein-PII] uridylyltransferase | PIIPROTEIN-CPLX + UTP -> CPLX0-8568 + diphosphate | cytosol | - | UTI89_C0181 | -
[protein-PII] uridylyltransferase | PROTEIN-PII2 + UTP -> diphosphate + URIDYLYL-PII2 | cytosol | - | UTI89_C0181 | -
[protein-PII] uridylyltransferase | a PII protein + UTP <-> a uridylylated PII protein + diphosphate | cytosol | - | UTI89_C0181 | -
cryptic nitrate reductase 2, beta subunit | tellurite + a reduced unknown two electron carrier -> Te0 + an oxidized unknown electron carrier | cytosol | - | UTI89_C1685 | -
D-amino acid dehydrogenase small subunit | D-arginine + H2O + an oxidized unknown electron carrier -> 5-guanidino-2-oxopentanoate + ammonium + a reduced unknown two electron carrier | cytosol | - | UTI89_C1375 | -
subunit of selenocysteine lyase, L-selenocysteine lyase (and L-cysteine desulfurase) monomer | L-selenocysteine + a reduced unknown two electron carrier -> L-alanine + selenide + an oxidized unknown electron carrier + 2 H+ | cytosol | - | UTI89_C1872 | -
phosphoenolpyruvate-protein phosphotransferase ptsP | phosphoenolpyruvate + a [PTS enzyme I]-L-histidine -> pyruvate + a [PTS enzyme I]-Nπ-phospho-L-histidine | cytosol | - | (UTI89_C4538) or (UTI89_C2715) or (UTI89_C2750) or (UTI89_C3231) | -
phosphoenolpyruvate-protein phosphotransferase ptsP | an [HPr]-L-histidine + a [PTS enzyme I]-Nπ-phospho-L-histidine -> a [PTS enzyme I]-L-histidine + an [HPr protein]-Nπ-phospho-L-histidine | cytosol | - | (UTI89_C4538) or (UTI89_C2715) or (UTI89_C2750) or (UTI89_C3231) | -
membrane-bound lytic murein transglycosylase B precursor | a mature peptidoglycan(n) (meso-DAP containing) -> a mature peptidoglycan(n) (meso-DAP containing) + GlcNAc-1,6-anhMurNAc-L-Ala-γ-D-Glu-DAP-D-Ala | cytosol | - | (UTI89_C3186) or (UTI89_C3354) or (UTI89_C3063) | -
conserved hypothetical protein | chitin + H2O -> chitin + N-Acetyl-D-glucosamine | cytosol | - | UTI89_C1235 | -
3-mercaptopyruvate:cyanide sulfurtransferase | 2-oxo-3-sulfanylpropanoate + a [3-mercaptopyruvate sulfurtransferase]-L-cysteine -> a [3-mercaptopyruvate sulfurtransferase]-S-sulfanyl-L-cysteine + pyruvate | cytosol | - | UTI89_C2843 | -
3-mercaptopyruvate:cyanide sulfurtransferase | a [3-mercaptopyruvate sulfurtransferase]-S-sulfanyl-L-cysteine + a reduced thioredoxin -> a [3-mercaptopyruvate sulfurtransferase]-L-cysteine + hydrogen sulfide + an oxidized thioredoxin | cytosol | - | UTI89_C2843 | -
alkyl hydroperoxide reductase | a [2-Cys peroxiredoxin] with reduced L-cysteine residues + an organic hydroperoxide -> a [2-Cys peroxiredoxin] with hydroxylated L-cysteine + an alcohol | cytosol | - | (UTI89_C2807) or (UTI89_C0609) or (UTI89_C1595) or (UTI89_C0608) | -
alkyl hydroperoxide reductase | a [2-Cys peroxiredoxin] with hydroxylated L-cysteine -> a [2-Cys peroxiredoxin] with a disulfide bond + H2O | cytosol | - | (UTI89_C2807) or (UTI89_C0609) or (UTI89_C1595) or (UTI89_C0608) | -
alkyl hydroperoxide reductase | a [2-Cys peroxiredoxin] with a disulfide bond + a reduced -> a [2-Cys peroxiredoxin] with reduced L-cysteine residues + an oxidized | cytosol | - | (UTI89_C0609) or (UTI89_C0608) | -
thiol peroxidase | a reduced thioredoxin + a [2-Cys peroxiredoxin] with a disulfide bond -> an oxidized thioredoxin + a [2-Cys peroxiredoxin] with reduced L-cysteine residues | cytosol | - | (UTI89_C2807) or (UTI89_C1595) | -
cytochrome b561 | 2 superoxide [extracellular] + a ubiquinone [cytosol] + 2 H+ [cytosol] -> 2 dioxygen [extracellular] + an ubiquinol [cytosol] | several | - | UTI89_C1639 | -
cytochrome o ubiquinol oxidase C subunit | 2 an ubiquinol [cytosol] + dioxygen [cytosol] + 8 H+ [cytosol] -> 2 a ubiquinone [cytosol] + 8 H+ [extracellular] + 2 H2O [cytosol] | several | - | (UTI89_C0454) or (UTI89_C0451) or (UTI89_C0455) or (UTI89_C0452) or (UTI89_C0456) | -